# De Novo Triacylglycerol Biosynthesis TG(8:0/i-15:0/i-15:0) (SMP0037624, PW038527)

Organism: Homo sapiens
Category: Metabolic

## Reactions and transport
1. NADH + Dihydroxyacetone phosphate + Hydrogen Ion => NAD + Glycerol 3-phosphate; catalysed by Glycerol-3-phosphate dehydrogenase [NAD(+)], cytoplasmic (GPD1)
2. Octanoyl-CoA + Glycerol 3-phosphate => Coenzyme A + LPA(8:0/0:0); catalysed by Glycerol-3-phosphate acyltransferase 1, mitochondrial (GPAM)
3. LPA(8:0/0:0) + Isopentadecanoyl-CoA => Coenzyme A + PA(8:0/i-15:0); catalysed by 1-acyl-sn-glycerol-3-phosphate acyltransferase alpha (AGPAT1)
4. Water + PA(8:0/i-15:0) => DG(8:0/i-15:0/0:0) + Phosphate; catalysed by Phosphatidate phosphatase LPIN1 (LPIN1)
5. DG(8:0/i-15:0/0:0) + Isopentadecanoyl-CoA => Coenzyme A + TG(8:0/i-15:0/i-15:0); catalysed by Diacylglycerol O-acyltransferase 1 (DGAT1)

## Linked pathways
Glycolysis via Dihydroxyacetone phosphate

## Proteins
Glycerol-3-phosphate acyltransferase 1, mitochondrial (GPAM, Q9HCL2); Glycerol-3-phosphate dehydrogenase [NAD(+)], cytoplasmic (GPD1, P21695); 1-acyl-sn-glycerol-3-phosphate acyltransferase alpha (AGPAT1, Q99943); Diacylglycerol O-acyltransferase 1 (DGAT1, O75907); Phosphatidate phosphatase LPIN1 (LPIN1, Q14693)

## Metabolites
Coenzyme A; DG(8:0/i-15:0/0:0); Dihydroxyacetone phosphate; Glycerol 3-phosphate; Hydrogen Ion; Isopentadecanoyl-CoA; LPA(8:0/0:0); NAD; NADH; Octanoyl-CoA; PA(8:0/i-15:0); Phosphate; TG(8:0/i-15:0/i-15:0); Water

## Description
A triglyceride (TG, triacylglycerol, TAG, or triacylglyceride) is an ester derived from glycerol and three fatty acids. Triglycerides are the main constituents of body fat in humans and other animals, as well as vegetable fat. They are also present in the blood to enable the bidirectional transference of adipose fat and blood glucose from the liver, and are a major component of human skin oils. (Wikipedia) De novo biosynthesis of triglycerides is also known as the phosphatidic acid pathway, and it is mainly associated with the liver and adipose tissue. All membrane-localized enzymes are coloured dark green in the image. First, dihydroxyacetone phosphate (or glycerone phosphate) from glycolysis is used by the cytosolic enzyme glycerol-3-phosphate dehydrogenase [NAD(+)] to synthesize sn-glycerol 3-phosphate. Second, the mitochondrial outer membrane enzyme glycerol-3-phosphate acyltransferase esterifies an acyl-group to the sn-1 position of sn-glycerol 3-phosphate to form 1-acyl-sn-glycerol 3-phosphate (lysophosphatidic acid or LPA). The next three steps are localized to the endoplasmic reticulum membrane. The enzyme 1-acyl-sn-glycerol-3-phosphate acyltransferase converts LPA into phosphatidic acid (1,2-diacyl-sn-glycerol 3-phosphate) by esterifying an acyl-group to the sn-2 position of the glycerol backbone. Next, magnesium-dependent phosphatidate phosphatase catalyzes the conversion of phosphatidic acid into diacylglycerol. Last, the enzyme diacylglycerol O-acyltransferase synthesizes triacylglycerol from diacylglycerol and a fatty acyl-CoA.

## References
PMID 18238778, PMID 21873652, PMID 16214399, PMID 8944226, PMID 24549054, PMID 7772607, PMID 14702039, PMID 17974005